One subsystem of 2702.434 (emmamglass/bacterialvaginosis_interactions), a genome-scale metabolic model of Gardnerella vaginalis: 12 reactions and 13 genes.
The model file names no subsystems; reactions are grouped by the subsystem or pathway that their identifiers have in BiGG, VMH, KEGG or MetaCyc, so a group may be only a fragment of its pathway.
Gene identifiers with a prefix, such as poc:NCTC13071_01717, appear to be sequence matches in KEGG and can belong to other species.

1. NAD diphosphatase, EC 3.6.1.22, 3.6.1.9
   H2O + NAD -> Nicotinamide ribonucleotide + AMP + 2 H+  (cytosol)
   Genes: poc:NCTC13071_01717

2. Nicotinamide ribonucleotide phosphohydrolase, EC 3.1.3.5
   H2O + Nicotinamide ribonucleotide <-> N-Ribosylnicotinamide + Phosphate  (cytosol)
   Genes: bih:BIP78_1623

3. N-ribosylnicotinamide ribohydrolase, EC 3.2.2.-, 3.2.2.1
   H2O + N-Ribosylnicotinamide -> Nicotinamide + beta-D-Ribofuranose + H+  (cytosol)
   Genes: gvh:HMPREF9231_1032 or gvg:HMPREF0421_21146 or tta:Theth_1215

4. Nicotinamidase, EC 3.5.1.19, 3.5.1.4
   H2O + Nicotinamide <-> NH3 + Niacin  (cytosol)
   Genes: tep:TepRe1_1603

5. Nicotinate Phosphoribosyltransferase, EC 2.4.2.11
   PPi + Nicotinate ribonucleotide <-> Niacin + PRPP  (cytosol)
   Genes: gvh:HMPREF9231_0401 or aaxa:NCTC10138_01451

6. Atp:Nicotinamide-Nucleotide Adenylyltransferase, Nucleus, EC 2.7.7.1, 2.7.7.18
   ATP + Nicotinamide ribonucleotide <-> NAD + PPi  (cytosol)
   Genes: gvg:HMPREF0421_20862 or mul:MUL_3692

7. Nicotinamide-D-ribonucleotide amidohydrolase, EC 3.5.1.42
   H2O + Nicotinamide ribonucleotide <-> NH3 + Nicotinate ribonucleotide  (cytosol)
   Genes: gvg:HMPREF0421_20869

8. Deamino-NAD+ nucleotidohydrolase, EC 3.6.1.22, 3.6.1.9
   Deamido-NAD + H2O <-> Nicotinate ribonucleotide + AMP + 2 H+  (cytosol)
   Genes: poc:NCTC13071_01717

9. Nicotinate D-ribonucleotide phosphohydrolase, EC 3.1.3.5
   H2O + Nicotinate ribonucleotide -> Nicotinate D-ribonucleoside + Phosphate  (cytosol)
   Genes: bih:BIP78_1623

10. Atp:Nicotinamide-Nucleotide Adenylyltransferase, Nucleus, EC 2.7.7.1, 2.7.7.18
   ATP + Nicotinate ribonucleotide -> PPi + Deamido-NAD  (cytosol)
   Genes: gvg:HMPREF0421_20862 or mul:MUL_3692

11. Nad(+) Synthase (Glutamine-Hydrolysing), EC 6.3.5.1
   H2O + ATP + L-Glutamine + Deamido-NAD -> NAD + PPi + AMP + L-Glutamate + 2 H+  (cytosol)
   Genes: gvg:HMPREF0421_20632

12. Rxnbwi-19.X, EC 2.7.1.23
   ATP + NAD <-> NADP + ADP + H+  (cytosol)
   Genes: gvg:HMPREF0421_20594

Subsystem: Nicotinate and nicotinamide metabolism